Tyrosine metabolism in Salmonella enterica subsp enterica serovar Senftenberg str SS209
Subsystem of AGORA2 Salmonella enterica subsp enterica serovar Senftenberg str SS209, a genome-scale metabolic model of Salmonella enterica subsp enterica serovar Senftenberg str SS209, version 2.01. It holds 20 reactions and 35 genes.

reaction | equation | compartment | EC | gene rule | PMID
34DHOXPEGOX: 3, 4-Dihydroxyphenylethyleneglycol:NAD+ Oxidoreductase | 3,4-Dihydroxymandelaldehyde + proton + Nicotinamide adenine dinucleotide - reduced <=> 3,4-Dihydroxyphenylethyleneglycol + Nicotinamide adenine dinucleotide | cytosol | 1.1.1.1 | SS209_RS20935 or SS209_RS11410 or SS209_RS22380 or WP_000072973.1 or SS209_RS28025 or WP_000864930.1 or WP_000152563.1 or SS209_RS23700 | -
3HPHACOX: 3-Hydroxyphenylacetate,NADH:oxygen oxidoreductase (3-hydroxylating) | 3-Hydroxyphenylacetate + proton + Nicotinamide adenine dinucleotide - reduced + O2 => (3,4-dihydroxyphenyl)acetate + Water + Nicotinamide adenine dinucleotide | cytosol | 1.14.13.3 | SS209_RS26780 | -
DHPDO: 3,4-dihydroxyphenylacetate 2,3-dioxygenase | (3,4-dihydroxyphenyl)acetate + O2 => 5-Carboxymethyl-2-hydroxymuconate semialdehyde + proton | cytosol | 1.13.11.15 | (WP_000516978.1 or SS209_RS26760) or (WP_000516978.1 or SS209_RS26760) | -
4C2HM6SADH: 4 carboxy 2 hydroxymuconate 6 semialdehyde dehydrogenase | 5-Carboxymethyl-2-hydroxymuconate semialdehyde + Water + Nicotinamide adenine dinucleotide => 5-Carboxymethyl-2-hydroxymuconate + 2 proton + Nicotinamide adenine dinucleotide - reduced | cytosol | 1.1.1.312 | SS209_RS26765 or WP_000723525.1 | -
5CM2HMUDI: 5 carboxymethyl 2 hydroxymuconate delta isomerase | 5-Carboxymethyl-2-hydroxymuconate <=> 5-Carboxy-2-oxohept-3-enedioate | cytosol | 5.3.3.10 | SS209_RS26755 | -
5C2O3EDDC: 5 carboxy 2 oxohept 3 enedioate decarboxylation | 5-Carboxy-2-oxohept-3-enedioate + proton => 2-Hydroxyhepta-2-4-dienedioate + Carbon dioxide | cytosol | 4.1.1.68 | SS209_RS26770 | -
HHDDI: 2-hydroxyhepta-2,4-diene-1,7-dioate isomerase | 2-Hydroxyhepta-2-4-dienedioate <=> 2-Oxohept-3-ene-1,7-dioate | cytosol | 4.1.1.68 | WP_000679210.1 or SS209_RS26770 | -
OHEDH: 2-oxo-hept-3-ene-1,7-dioate hydratase | 2-Oxohept-3-ene-1,7-dioate + Water => 2,4-Dihydroxyhept-2-enedioate | cytosol | 4.2.1.- | SS209_RS26750 or WP_000884795.1 | -
DHEDAA: 2,4-dihydroxyhept-2-ene-1,7-dioic acid aldolase | 2,4-Dihydroxyhept-2-enedioate => Pyruvate + Succinic semialdehyde | cytosol | 4.1.2.52 | SS209_RS26745 | -
GNSTOR: Gentisate:oxygen 1,2-oxidoreductase (decyclizing) | 2,5-dihydroxybenzoate + O2 <=> proton + Maleylpyruvate | cytosol | - | SS209_RS10570 or WP_001289859.1 | -
MPTI: 3-Maleylpyruvate cis-trans-isomerase | Maleylpyruvate <=> 3-Fumarylpyruvate | cytosol | - | WP_000969434.1 or WP_000861341.1 | -
L_AROND: Arogenate dehydrogenase (NAD+) | L-Arogenate + Nicotinamide adenine dinucleotide <=> Carbon dioxide + Nicotinamide adenine dinucleotide - reduced + L-tyrosine | cytosol | 1.3.1.43 | 1147753.3.4655_10_23.peg | -
2IMZS: 2-iminoacetate synthase | S-Adenosyl-L-methionine + Nicotinamide adenine dinucleotide phosphate - reduced + L-tyrosine <=> 5-Deoxyadenosine + proton + Iminoglycine + L-methionine + Nicotinamide adenine dinucleotide phosphate + p-Cresol | cytosol | - | 1147753.3.4951.peg | -
TYRTA: Tyrosine Transaminase | 2-Oxoglutarate + L-tyrosine <=> 3-(4-hydroxyphenyl)pyruvate + L-glutamate | cytosol | 2.6.1.1, 2.6.1.5, 2.6.1.57, 2.6.1.9 | 1147753.3.1755_20.peg or 1147753.3.254_21.peg or 1147753.3.3162_21.peg or 1147753.3.3858_16.peg or 1147753.3.916_21.peg | -
34HPPORdc: 4-Hydroxyphenylpyruvate:oxygen oxidoreductase (decarboxylating) | 2 3-(4-hydroxyphenyl)pyruvate + O2 => 2 4-hydroxyphenylacetate + 2 Carbon dioxide | cytosol | - | WP_000815324.1 | -
4HP34DHPD: 4-hydroxyphenylacetate,nadh[c]:oxygen oxidoreductase (3-hydroxylating) | 4-hydroxyphenylacetate + proton + Nicotinamide adenine dinucleotide - reduced + O2 => (3,4-dihydroxyphenyl)acetate + Water + Nicotinamide adenine dinucleotide | cytosol | 1.14.13.3 | SS209_RS26780 | -
PPND: prephenate dehydrogenase | Nicotinamide adenine dinucleotide + Prephenate => 3-(4-hydroxyphenyl)pyruvate + Carbon dioxide + Nicotinamide adenine dinucleotide - reduced | cytosol | 1.3.1.12 | 1147753.3.4655_10_23.peg | -
PPND2: PrephenateNADP+ oxidoreductase(decarboxylating) | Nicotinamide adenine dinucleotide phosphate + Prephenate => 3-(4-hydroxyphenyl)pyruvate + Carbon dioxide + Nicotinamide adenine dinucleotide phosphate - reduced | cytosol | 1.3.1.13 | SS209_RS28425 | -
PTPT: ATP:[protein]-L-tyrosine O-phosphotransferase (receptor-type) | ATP + proton + Protein tyrosine <=> Protein Tyrosine Phosphate + ADP | cytosol | - | WP_001145336.1 or WP_024135442.1 | -
RE2124C: Catechol O-Methyltransferase | S-Adenosyl-L-methionine + Tyramine => N-methyltyraminium + S-Adenosyl-L-homocysteine + proton | cytosol | 2.1.1.6 | SS209_RS15540 | -

Genes: 1147753.3.4951.peg, SS209_RS20935, SS209_RS11410, SS209_RS22380, WP_000072973.1, SS209_RS28025, WP_000864930.1, WP_000152563.1, SS209_RS23700, WP_000815324.1, SS209_RS26780, SS209_RS26765, WP_000723525.1, SS209_RS26770, SS209_RS26755, SS209_RS26745, WP_000516978.1, SS209_RS26760, SS209_RS10570, WP_001289859.1, WP_000679210.1, 1147753.3.4655_10_23.peg, WP_000969434.1, WP_000861341.1, SS209_RS26750, WP_000884795.1, SS209_RS28425, WP_001145336.1, WP_024135442.1, SS209_RS15540, 1147753.3.1755_20.peg, 1147753.3.254_21.peg, 1147753.3.3162_21.peg, 1147753.3.3858_16.peg, 1147753.3.916_21.peg